Model Exported from COBRA Toolbox (emilpaulitz/PCM): MetaCyc:L-tyrosine degradation I
Organism: an organism or community that the file does not name
11 reactions and 6 genes.

1. L-tyrosine:2-oxoglutarate aminotransferase, EC 2.6.1.1, 2.6.1.9
   alpha-Ketoglutarate, 2-Oxoglutarate + H+, proton + L-Tyrosine + 0.00417876 prot_P0DI07 → Glutamate + 3-(4-Hydroxyphenyl)pyruvate  (chloroplast)
   Genes: At1g71920
   Rhea 15093, 15094; KEGG R00734; MetaNetX MNXR105000

2. L-tyrosine:2-oxoglutarate aminotransferase (reversible), EC 2.6.1.1, 2.6.1.9
   Glutamate + 3-(4-Hydroxyphenyl)pyruvate + 0.0225682 prot_P0DI07 → alpha-Ketoglutarate, 2-Oxoglutarate + H+, proton + L-Tyrosine  (chloroplast)
   Genes: At1g71920
   Rhea 15093, 15094; KEGG R00734; MetaNetX MNXR105000

3. L-tyrosine:2-oxoglutarate aminotransferase, EC 2.6.1.1, 2.6.1.9
   alpha-Ketoglutarate, 2-Oxoglutarate + H+, proton + L-Tyrosine + 0.00456989 prot_Q9SIE1 → Glutamate + 3-(4-Hydroxyphenyl)pyruvate  (chloroplast)
   Genes: At2g22250
   Rhea 15093, 15094; KEGG R00734; MetaNetX MNXR105000

4. L-tyrosine:2-oxoglutarate aminotransferase (reversible), EC 2.6.1.1, 2.6.1.9
   Glutamate + 3-(4-Hydroxyphenyl)pyruvate + 0.0246806 prot_Q9SIE1 → alpha-Ketoglutarate, 2-Oxoglutarate + H+, proton + L-Tyrosine  (chloroplast)
   Genes: At2g22250
   Rhea 15093, 15094; KEGG R00734; MetaNetX MNXR105000

5. L-tyrosine:2-oxoglutarate aminotransferase, EC 2.6.1.1, 2.6.1.9
   alpha-Ketoglutarate, 2-Oxoglutarate + H+, proton + L-Tyrosine + 0.00446514 prot_P46248 → Glutamate + 3-(4-Hydroxyphenyl)pyruvate  (chloroplast)
   Genes: At4g31990
   Rhea 15093, 15094; KEGG R00734; MetaNetX MNXR105000

6. L-tyrosine:2-oxoglutarate aminotransferase (reversible), EC 2.6.1.1, 2.6.1.9
   Glutamate + 3-(4-Hydroxyphenyl)pyruvate + 0.0241149 prot_P46248 → alpha-Ketoglutarate, 2-Oxoglutarate + H+, proton + L-Tyrosine  (chloroplast)
   Genes: At4g31990
   Rhea 15093, 15094; KEGG R00734; MetaNetX MNXR105000

7. L-tyrosine:2-oxoglutarate aminotransferase, EC 2.6.1.1, 2.6.1.9
   alpha-Ketoglutarate, 2-Oxoglutarate + H+, proton + L-Tyrosine + 0.00417876 prot_B9DHD3 → Glutamate + 3-(4-Hydroxyphenyl)pyruvate  (chloroplast)
   Genes: At5g10330
   Rhea 15093, 15094; KEGG R00734; MetaNetX MNXR105000

8. L-tyrosine:2-oxoglutarate aminotransferase (reversible), EC 2.6.1.1, 2.6.1.9
   Glutamate + 3-(4-Hydroxyphenyl)pyruvate + 0.0225682 prot_B9DHD3 → alpha-Ketoglutarate, 2-Oxoglutarate + H+, proton + L-Tyrosine  (chloroplast)
   Genes: At5g10330
   Rhea 15093, 15094; KEGG R00734; MetaNetX MNXR105000

9. L-tyrosine:2-oxoglutarate aminotransferase, EC 2.6.1.1, 2.6.1.9
   alpha-Ketoglutarate, 2-Oxoglutarate + H+, proton + L-Tyrosine + 0.00438656 prot_P46644 → Glutamate + 3-(4-Hydroxyphenyl)pyruvate  (chloroplast)
   Genes: At5g11520
   Rhea 15093, 15094; KEGG R00734; MetaNetX MNXR105000

10. L-tyrosine:2-oxoglutarate aminotransferase (reversible), EC 2.6.1.1, 2.6.1.9
   Glutamate + 3-(4-Hydroxyphenyl)pyruvate + 0.0236905 prot_P46644 → alpha-Ketoglutarate, 2-Oxoglutarate + H+, proton + L-Tyrosine  (chloroplast)
   Genes: At5g11520
   Rhea 15093, 15094; KEGG R00734; MetaNetX MNXR105000

11. 4-hydroxyphenylpyruvate:oxygen oxidoreductase (hydroxylating,decarboxylating); 1.13.11.27
   O2, oxygen + 3-(4-Hydroxyphenyl)pyruvate + 7.53333 prot_P93836 → Homogentisate + CO2, carbon dioxide  (chloroplast)
   Genes: At1g06570
   Rhea 16189, 16190; KEGG R02521; MetaNetX MNXR94843